# Cardiolipin Biosynthesis CL(18:1(9Z)/18:1(9Z)/18:3(6Z,9Z,12Z)/22:1(13Z)) (SMP0081550, PW082566)

Organism: Arabidopsis thaliana
Category: Metabolic

## Summary
Cardiolipin (CL) is an important component of the inner mitochondrial membrane, and it is essential for the optimal function of numerous enzymes that are involved in mitochondrial energy metabolism (Wikipedia). Cardiolipin biosynthesis occurs mainly in the mitochondria. All membrane-localized enzymes are coloured dark green in the image. First, dihydroxyacetone phosphate (or glycerone phosphate) from glycolysis is used by the chloroplastic enzyme glycerol-3-phosphate dehydrogenase [NAD(+)] to synthesize sn-glycerol 3-phosphate. Second, the mitochondrial enzyme glycerol-3-phosphate acyltransferase esterifies an acyl-group to the sn-1 position of sn-glycerol 3-phosphate to form 1-acyl-sn-glycerol 3-phosphate (lysophosphatidic acid or LPA). Third, the enzyme 1-acyl-sn-glycerol-3-phosphate acyltransferase converts LPA into phosphatidic acid (PA or 1,2-diacyl-sn-glycerol 3-phosphate) by esterifying an acyl-group to the sn-2 position of the glycerol backbone. PA is then transferred to the inner mitochondrial membrane to continue cardiolipin synthesis. Fourth, magnesium-dependent phosphatidate cytidylyltransferase catalyzes the conversion of PA into CDP-diacylglycerol. Fifth, CDP-diacylglycerol--glycerol-3-phosphate 3-phosphatidyltransferase synthesizes phosphatidylglycerophosphate (PGP). Sixth, phosphatidylglycerophosphatase and protein-tyrosine phosphatase dephosphorylates PGP to form phosphatidylglycerol (PG). Last, cardiolipin synthase catalyzes the synthesis of cardiolipin by transferring a phosphatidyl group from a second CDP-diacylglycerol to PG. It requires a divalent metal cation cofactor.

## Steps
1. NADH + Dihydroxyacetone phosphate + Hydrogen Ion => NAD + Glycerol 3-phosphate; enzyme: Glycerol-3-phosphate dehydrogenase [NAD(+)], chloroplastic (DHAPRD)
2. Oleoyl-CoA + Glycerol 3-phosphate => Coenzyme A + LPA(18:1(9Z)/0:0); enzyme: glycerol-3-phosphate acyltransferase 1 (GPAT1)
3. LPA(18:1(9Z)/0:0) + Oleoyl-CoA => Coenzyme A + PA(18:1(9Z)/18:1(9Z)); enzyme: 1-acyl-sn-glycerol-3-phosphate acyltransferase 3 (LPAT3)
4. Transport: PA(18:1(9Z)/18:1(9Z)) [Mitochondrial Outer Membrane] => PA(18:1(9Z)/18:1(9Z)) [Mitochondrial Inner Membrane]
5. Cytidine triphosphate + PA(18:1(9Z)/18:1(9Z)) => CDP-DG(18:1(9Z)/18:1(9Z)) + Pyrophosphate; enzyme: Phosphatidate cytidylyltransferase 1 (CDS1); EC 2.7.7.41
6. CDP-DG(18:1(9Z)/18:1(9Z)) + Glycerol 3-phosphate => Cytidine monophosphate + PGP(18:1(9Z)/18:1(9Z)); enzyme: CDP-diacylglycerol--glycerol-3-phosphate 3-phosphatidyltransferase 1, chloroplastic (PGP1); EC 2.7.8.5
7. Water + PGP(18:1(9Z)/18:1(9Z)) => PG(18:1(9Z)/18:1(9Z)) + Phosphate; enzyme: Putative dual specificity protein phosphatase DSP8 (AT2G35680)
8. PG(18:1(9Z)/18:1(9Z)) + CDP-DG(18:3(6Z,9Z,12Z)/22:1(13Z)) => Cytidine monophosphate + CL(18:1(9Z)/18:1(9Z)/18:3(6Z,9Z,12Z)/22:1(13Z)); enzyme: Cardiolipin synthase (CMP-forming), mitochondrial (CLS)

## Linked pathways
Glycolysis via Dihydroxyacetone phosphate

## Proteins
Cardiolipin synthase (CMP-forming), mitochondrial (CLS, Q93YW7); Phosphatidate cytidylyltransferase 1 (CDS1, O04928); 1-acyl-sn-glycerol-3-phosphate acyltransferase 3 (LPAT3, Q9SYC8); Putative dual specificity protein phosphatase DSP8 (AT2G35680, Q9ZQP1); glycerol-3-phosphate acyltransferase 1 (GPAT1, Q9SHJ5); CDP-diacylglycerol--glycerol-3-phosphate 3-phosphatidyltransferase 1, chloroplastic (PGP1, O80952); Glycerol-3-phosphate dehydrogenase [NAD(+)] 1, chloroplastic (DHAPRD, Q9SCX9)

## Metabolites
CDP-DG(18:1(9Z)/18:1(9Z)); CDP-DG(18:3(6Z,9Z,12Z)/22:1(13Z)); CL(18:1(9Z)/18:1(9Z)/18:3(6Z,9Z,12Z)/22:1(13Z)); Coenzyme A; Cytidine monophosphate; Cytidine triphosphate; Dihydroxyacetone phosphate; Glycerol 3-phosphate; Hydrogen Ion; LPA(18:1(9Z)/0:0); NAD; NADH; Oleoyl-CoA; PA(18:1(9Z)/18:1(9Z)); PG(18:1(9Z)/18:1(9Z)); PGP(18:1(9Z)/18:1(9Z)); Phosphate; Pyrophosphate; Water